Flavonoid, isoflavonoid, and polyphenol metabolism in Salmonella enterica subsp enterica serovar Agona str 27 O 98
Subsystem of AGORA2 Salmonella enterica subsp enterica serovar Agona str 27 O 98, a genome-scale metabolic model of Salmonella enterica subsp enterica serovar Agona str 27 O 98, version 2.01. It holds 21 reactions and 20 genes.

1. S-Adenosyl-L-methionine:zymosterol C-methyltransferase (AMZMT)
   S-Adenosyl-L-methionine + zymosterol <=> S-Adenosyl-L-homocysteine + Fecosterol + H+  (cytosol)
   Genes: WP_000816247.1 or SA27_RS18180

2. S-Adenosyl-L-methionine: Cycloartenol Methyltransferase (CARTNLMT)
   S-Adenosyl-L-methionine + Cycloartenol <=> 24-Methylenecycloartanol + S-Adenosyl-L-homocysteine + H+  (cytosol)
   Genes: SA27_RS18180 or WP_000816247.1

3. S-Adenosyl-L-methionine:cytochrome-c-L-lysine N6-methyltransferase (CCLYSMT)
   Protein N6,N6-dimethyl-L-lysine + S-Adenosyl-L-methionine <=> Protein N6,N6,N6-trimethyl-L-lysine + S-Adenosyl-L-homocysteine  (cytosol)
   Genes: SA27_RS18595

4. S-Adenosyl-L-methionine:calmodulin-L-lysine N6-methyltransferase (CLYSMT)
   S-Adenosyl-L-methionine + Calmodulin L-lysine <=> S-Adenosyl-L-homocysteine + Calmodulin N6-methyl-L-lysine + H+  (cytosol)
   Genes: SA27_RS18595

5. S-adenosyl-L-methionine:16-methoxy-2,3-dihydro-3-hydroxytabersonine N-methyltransferase (MDHHTMT)
   16-Methoxy-2,3-dihydro-3-hydroxytabersonine + S-Adenosyl-L-methionine <=> S-Adenosyl-L-homocysteine + Deacetoxyvindoline + H+  (cytosol)
   Genes: SA27_RS24410 or WP_000805486.1

6. S-Adenosyl-L-methionine:5,7,4-trihydroxyflavone 4-O-methyltransferase (SMTHFMT)
   S-Adenosyl-L-methionine + Apigenin <=> Acacetin + S-Adenosyl-L-homocysteine + H+  (cytosol)
   Genes: SA27_RS08720 or WP_000098879.1

7. hydroxycinnamoyl-CoA:anthocyanidin 3,5-diglucoside 5-O-glucoside-6-O-hydroxycinnamoyltransferase (HCCOAHCLT)
   Caffeoyl-CoA + Pelargonidin 3,5-di-beta-D-glucoside <=> CoA + H+ + Pelargonidin 3-glucoside 5-caffeoylglucoside  (cytosol)
   Genes: SA27_RS23275

8. hydroxycinnamoyl-CoA:anthocyanidin 3,5-diglucoside 5-O-glucoside-6-O-hydroxycinnamoyltransferase (HCCOAHCMLT)
   Caffeoyl-CoA + Delphinidin 3,5-diglucoside <=> CoA + Delphinidin 3-glucoside 5-caffoyl-glucoside + H+  (cytosol)
   Genes: SA27_RS23275

9. hydroxycinnamoyl-CoA:anthocyanidin 3,5-diglucoside 5-O-glucoside-6-O-hydroxycinnamoyltransferase (HCCOAHCT)
   4-coumaroyl-CoA(4-) + Pelargonidin 3,5-di-beta-D-glucoside <=> Pelargonidin 3-O-beta-D-glucoside 5-O-(6-coumaroyl-beta-D-glucoside) + CoA  (cytosol)
   Genes: SA27_RS23275

10. hydroxycinnamoyl-CoA:anthocyanidin 3,5-diglucoside 5-O-glucoside-6-O-hydroxycinnamoyltransferase (HCLCOAHCT)
   4-coumaroyl-CoA(4-) + Delphinidin 3,5-diglucoside <=> Delphinidin 3-O-beta-D-glucoside 5-O-(6-coumaroyl-beta-D-glucoside) + CoA  (cytosol)
   Genes: SA27_RS23275

11. hydroxycinnamoyl-CoA:anthocyanidin 3,5-diglucoside 5-O-glucoside-6-O-hydroxycinnamoyltransferase (HCMLCOAHCLT)
   Caffeoyl-CoA + Cyanin <=> Cyanidin 3-glucoside 5-caffeoylglucoside + CoA + H+  (cytosol)
   Genes: SA27_RS23275

12. hydroxycinnamoyl-CoA:anthocyanidin 3,5-diglucoside 5-O-glucoside-6-O-hydroxycinnamoyltransferase (HCMLCOAHCT)
   4-coumaroyl-CoA(4-) + Cyanin <=> Cyanidin 3-O-beta-D-glucoside 5-O-(6-coumaroyl-beta-D-glucoside) + CoA  (cytosol)
   Genes: SA27_RS23275

13. Kievitone-hydrate hydro-lyase (KVTNHHL)
   Kievitone hydrate <=> H2O + Kievitone  (cytosol)
   Genes: SA27_RS14145

14. 4-Methylumbelliferyl-acetate acylhydrolase (MBFRLAAH)
   4-Methylumbelliferyl acetate + H2O <=> Acetate + H+ + Hymecromone  (cytosol)
   Genes: WP_000801780.1 or SA27_RS13405

15. Malonyl-CoA:anthranilate N-malonyltransferase (MCOAMT)
   anthranilate + Malonyl-CoA <=> CoA + N-Malonylanthranilate  (cytosol)
   Genes: WP_001186676.1 or SA27_RS27180

16. (R)-mandelate:NAD+ 2-oxidoreductase (MNDLTOR)
   NAD+ + (R)-Mandelate <=> Benzoylformate + H+ + NADH  (cytosol)
   Genes: WP_000799940.1 or WP_001289141.1 or SA27_RS10605

17. quercetin:oxygen 2,3-oxidoreductase (decyclizing) (QRCTNOR)
   O2 + Quercetin <=> 2-Protocatechoylphloroglucinolcarboxylate + carbon monoxide  (cytosol)
   Genes: WP_000639780.1 or WP_000809966.1

18. (R)-(+)-Citronellal:NAD+ Oxidoreductase (RCTRNLOR)
   H2O + NAD+ + (R)-(+)-Citronellal <=> Citronellate + 2 H+ + NADH  (cytosol)
   Genes: WP_000799940.1 or WP_001289141.1 or SA27_RS10605

19. (S)-(-)-Citronellal:NAD+ Oxidoreductase (SCTRNLOR)
   H2O + NAD+ + (S)-3,7-Dimethyloct-6-enal <=> Citronellate + 2 H+ + NADH  (cytosol)
   Genes: SA27_RS10605 or WP_001289141.1 or WP_000799940.1

20. violaxanthin-neoxanthin isomerase (epoxide-opening) (VXNTHNNI)
   Violaxanthin <=> Neoxanthin  (cytosol)
   Genes: SA27_RS22195 or SA27_RS24280

21. violaxanthin-neoxanthin isomerase (epoxide-opening) (VXTHNNXI)
   9-cis-Neoxanthin <=> 9-cis-Violaxanthin  (cytosol)
   Genes: SA27_RS22195 or SA27_RS24280

Genes: WP_000816247.1, SA27_RS18180, SA27_RS18595, SA27_RS23275, SA27_RS14145, WP_000801780.1, SA27_RS13405, WP_001186676.1, SA27_RS27180, SA27_RS24410, WP_000805486.1, WP_000799940.1, WP_001289141.1, SA27_RS10605, WP_000639780.1, WP_000809966.1, SA27_RS08720, WP_000098879.1, SA27_RS22195, SA27_RS24280